Organism: Homo sapiens
Category: Metabolic

## Reactions and transport
1. NADH + Dihydroxyacetone phosphate + Hydrogen Ion => NAD + Glycerol 3-phosphate; catalyst: Glycerol-3-phosphate dehydrogenase [NAD(+)], cytoplasmic (GPD1)
2. Tetradecanoyl-CoA + Glycerol 3-phosphate => Coenzyme A + LPA(14:0/0:0); catalyst: Glycerol-3-phosphate acyltransferase 1, mitochondrial (GPAM)
3. LPA(14:0/0:0) + Myristoleoyl-CoA => Coenzyme A + PA(14:0/14:1(9Z)); catalyst: 1-acyl-sn-glycerol-3-phosphate acyltransferase alpha (AGPAT1)
4. PA(14:0/14:1(9Z)) + Water => DG(14:0/14:1(9Z)/0:0) + Phosphate; catalyst: Phosphatidate phosphatase LPIN1 (LPIN1)
5. DG(14:0/14:1(9Z)/0:0) + Docosanoyl-CoA => Coenzyme A + TG(14:0/14:1(9Z)/22:0); catalyst: Diacylglycerol O-acyltransferase 1 (DGAT1)

## Linked pathways
Glycolysis via Dihydroxyacetone phosphate

## Proteins
Glycerol-3-phosphate acyltransferase 1, mitochondrial (GPAM, Q9HCL2); Glycerol-3-phosphate dehydrogenase [NAD(+)], cytoplasmic (GPD1, P21695); 1-acyl-sn-glycerol-3-phosphate acyltransferase alpha (AGPAT1, Q99943); Diacylglycerol O-acyltransferase 1 (DGAT1, O75907); Phosphatidate phosphatase LPIN1 (LPIN1, Q14693)

## Metabolites
Coenzyme A; DG(14:0/14:1(9Z)/0:0); Dihydroxyacetone phosphate; Docosanoyl-CoA; Glycerol 3-phosphate; Hydrogen Ion; LPA(14:0/0:0); Myristoleoyl-CoA; NAD; NADH; PA(14:0/14:1(9Z)); Phosphate; TG(14:0/14:1(9Z)/22:0); Tetradecanoyl-CoA; Water

## Summary
A triglyceride (TG, triacylglycerol, TAG, or triacylglyceride) is an ester derived from glycerol and three fatty acids. Triglycerides are the main constituents of body fat in humans and other animals, as well as vegetable fat. They are also present in the blood to enable the bidirectional transference of adipose fat and blood glucose from the liver, and are a major component of human skin oils. (Wikipedia) De novo biosynthesis of triglycerides is also known as the phosphatidic acid pathway, and it is mainly associated with the liver and adipose tissue. All membrane-localized enzymes are coloured dark green in the image. First, dihydroxyacetone phosphate (or glycerone phosphate) from glycolysis is used by the cytosolic enzyme glycerol-3-phosphate dehydrogenase [NAD(+)] to synthesize sn-glycerol 3-phosphate. Second, the mitochondrial outer membrane enzyme glycerol-3-phosphate acyltransferase esterifies an acyl-group to the sn-1 position of sn-glycerol 3-phosphate to form 1-acyl-sn-glycerol 3-phosphate (lysophosphatidic acid or LPA). The next three steps are localized to the endoplasmic reticulum membrane. The enzyme 1-acyl-sn-glycerol-3-phosphate acyltransferase converts LPA into phosphatidic acid (1,2-diacyl-sn-glycerol 3-phosphate) by esterifying an acyl-group to the sn-2 position of the glycerol backbone. Next, magnesium-dependent phosphatidate phosphatase catalyzes the conversion of phosphatidic acid into diacylglycerol. Last, the enzyme diacylglycerol O-acyltransferase synthesizes triacylglycerol from diacylglycerol and a fatty acyl-CoA.

## References
PMID 18238778, PMID 21873652, PMID 16214399, PMID 8944226, PMID 24549054, PMID 7772607, PMID 14702039, PMID 17974005

Pathway: De Novo Triacylglycerol Biosynthesis TG(14:0/14:1(9Z)/22:0) (SMP0016388, PW017263)